Organism: Mus musculus
Category: Metabolic

Description
A triglyceride (TG, triacylglycerol, TAG, or triacylglyceride) is an ester derived from glycerol and three fatty acids. Triglycerides are the main constituents of body fat in humans and other animals, as well as vegetable fat. They are also present in the blood to enable the bidirectional transference of adipose fat and blood glucose from the liver, and are a major component of human skin oils (Wikipedia). De novo biosynthesis of triglycerides is also known as the phosphatidic acid pathway, and it is mainly associated with the liver and adipose tissue. All membrane-localized enzymes are coloured dark green in the image. First, dihydroxyacetone phosphate (or glycerone phosphate) from glycolysis is used by the cytosolic enzyme glycerol-3-phosphate dehydrogenase [NAD(+)] to synthesize sn-glycerol 3-phosphate. Second, the mitochondrial outer membrane enzyme glycerol-3-phosphate acyltransferase esterifies an acyl-group to the sn-1 position of sn-glycerol 3-phosphate to form 1-acyl-sn-glycerol 3-phosphate (lysophosphatidic acid or LPA). The next three steps are localized to the endoplasmic reticulum membrane. The enzyme 1-acyl-sn-glycerol-3-phosphate acyltransferase converts LPA into phosphatidic acid (1,2-diacyl-sn-glycerol 3-phosphate) by esterifying an acyl-group to the sn-2 position of the glycerol backbone. Next, magnesium-dependent phosphatidate phosphatase catalyzes the conversion of phosphatidic acid into diacylglycerol. Last, the enzyme diacylglycerol O-acyltransferase synthesizes triacylglycerol from diacylglycerol and a fatty acyl-CoA.

Proteins
Diacylglycerol O-acyltransferase 1 (Dgat1, Q9Z2A7); Glycerol-3-phosphate acyltransferase 1, mitochondrial (Gpam, Q61586); Phosphatidate phosphatase LPIN1 (Lpin1, Q91ZP3); 1-acyl-sn-glycerol-3-phosphate acyltransferase beta (Agpat2, Q8K3K7); Glycerol-3-phosphate dehydrogenase [NAD(+)], cytoplasmic (Gpd1, P13707)

Metabolites
Coenzyme A; DG(18:3(6Z,9Z,12Z)/20:1(11Z)/0:0); Dihydroxyacetone phosphate; Eicosapentaenoyl-CoA; Glycerol 3-phosphate; Gondoyl-CoA; Hydrogen Ion; LPA(18:3(6Z,9Z,12Z)/0:0); NAD; NADH; PA(18:3(6Z,9Z,12Z)/20:1(11Z)); Phosphate; TG(18:3(6Z,9Z,12Z)/20:1(11Z)/20:5(5Z,8Z,11Z,14Z,17Z)); Water; gamma-Linolenoyl-CoA

Reactions and transport
1. NADH + Dihydroxyacetone phosphate + Hydrogen Ion => NAD + Glycerol 3-phosphate; catalysed by Glycerol-3-phosphate dehydrogenase [NAD(+)], cytoplasmic (Gpd1)
2. gamma-Linolenoyl-CoA + Glycerol 3-phosphate => Coenzyme A + LPA(18:3(6Z,9Z,12Z)/0:0); catalysed by Glycerol-3-phosphate acyltransferase 1, mitochondrial (Gpam)
3. Transport: LPA(18:3(6Z,9Z,12Z)/0:0) [Mitochondrial Outer Membrane] => LPA(18:3(6Z,9Z,12Z)/0:0) [Endoplasmic Reticulum Membrane]
4. Gondoyl-CoA + LPA(18:3(6Z,9Z,12Z)/0:0) => Coenzyme A + PA(18:3(6Z,9Z,12Z)/20:1(11Z)); catalysed by 1-acyl-sn-glycerol-3-phosphate acyltransferase beta (Agpat2)
5. Water + PA(18:3(6Z,9Z,12Z)/20:1(11Z)) => DG(18:3(6Z,9Z,12Z)/20:1(11Z)/0:0) + Phosphate; catalysed by Phosphatidate phosphatase LPIN1 (Lpin1)
6. DG(18:3(6Z,9Z,12Z)/20:1(11Z)/0:0) + Eicosapentaenoyl-CoA => Coenzyme A + TG(18:3(6Z,9Z,12Z)/20:1(11Z)/20:5(5Z,8Z,11Z,14Z,17Z)); catalysed by Diacylglycerol O-acyltransferase 1 (Dgat1)

Linked pathways
Glycolysis via Dihydroxyacetone phosphate

Pathway: De Novo Triacylglycerol Biosynthesis TG(18:3(6Z,9Z,12Z)/20:1(11Z)/20:5(5Z,8Z,11Z,14Z,17Z)) (SMP0066940, PW067950)